Vitamin B2 metabolism in Helicobacter pylori Puno120
Subsystem of AGORA2 Helicobacter pylori Puno120, a genome-scale metabolic model of Helicobacter pylori Puno120, version 2.01. It holds 11 reactions and 11 genes.
Reactions are grouped by the subsystem they have in other AGORA2 strains.

reaction | equation | compartment | EC | gene rule | PMID
3,4-Dihydroxy-2-butanone-4-phosphate synthase | D-ribulose 5-phosphate(2-) => 3,4-dihydroxy-2-butanone 4-phosphate + Formate + proton | cytoplasm | 4.1.99.12 | 1055528.4.785_6.peg | -
riboflavin synthase | 4-(1-D-Ribitylamino)-5-aminouracil + 3,4-dihydroxy-2-butanone 4-phosphate => 6,7-Dimethyl-8-(1-D-ribityl)lumazine + 2 Water + hydrogenphosphate | cytoplasm | 2.5.1.9 | 1055528.4.2_8.peg | -
riboflavin synthase | 2 6,7-Dimethyl-8-(1-D-ribityl)lumazine => 4-(1-D-Ribitylamino)-5-aminouracil + Riboflavin | cytoplasm | 2.5.1.9 | 1055528.4.1585_12.peg | -
Riboflavin Kinase | ATP + Riboflavin => ADP + FMN + proton | cytoplasm | 2.7.1.26 | 1055528.4.364_17_19.peg | -
FMN Adenylyltransferase | ATP + FMN + proton => Flavin adenine dinucleotide oxidized + Diphosphate | cytoplasm | 2.7.7.2 | 1055528.4.364_17_19.peg | -
diaminohydroxyphosphoribosylaminopryrimidine deaminase (25drapp) | 2,5-Diamino-6-(ribosylamino)-4-(3H)-pyrimidinone 5-phosphate + Water + proton => 5-Amino-6-(5-phosphoribosylamino)uracil + Ammonium | cytoplasm | 3.5.4.26 | 1055528.4.1467_2_5.peg | -
5-amino-6-(5-phosphoribosylamino)uracil reductase | 5-Amino-6-(5-phosphoribosylamino)uracil + proton + Nicotinamide adenine dinucleotide phosphate - reduced => 5-Amino-6-(5-phosphoribitylamino)uracil + Nicotinamide adenine dinucleotide phosphate | cytoplasm | 1.1.1.193 | 1055528.4.1467_2_5.peg | -
Ferroxidase | 4 Fe2+ + 4 proton + O2 => 4 Fe3+ + 2 Water | cytoplasm | 1.16.3.1 | HPPN120_RS01195 | -
GTP cyclohydrolase II | GTP + 3 Water => 2,5-Diamino-6-hydroxy-4-(5-phosphoribosylamino)-pyrimidine + Formate + 2 proton + Diphosphate | cytoplasm | 3.5.4.25 | 1055528.4."782.peg or 1055528.4.785_6".peg | -
diaminohydroxyphosphoribosylaminopyrimidine deaminase | 2,5-Diamino-6-hydroxy-4-(5-phosphoribosylamino)-pyrimidine + Water + proton => 5-Amino-6-(5-phosphoribosylamino)uracil + Ammonium | cytoplasm | 3.5.4.26 | HPPN120_RS07120 and (WP_000852797.1 or HPPN120_RS07120) | -
GTP diphosphokinase | ATP + GTP => AMP + Guanosine 3-diphosphate 5-triphosphate + proton | cytoplasm | 2.7.6.5 | HPPN120_RS03660 | -

Genes: 1055528.4.1467_2_5.peg, 1055528.4.785_6.peg, HPPN120_RS07120, WP_000852797.1, HPPN120_RS01195, 1055528.4.364_17_19.peg, 1055528.4."782.peg, 1055528.4.785_6".peg, HPPN120_RS03660, 1055528.4.2_8.peg, 1055528.4.1585_12.peg